One subsystem of AGORA2 Acinetobacter pittii ANC 4050, a genome-scale metabolic model of Acinetobacter pittii ANC 4050, version 2.01: 17 reactions and 18 genes.

reaction | equation | compartment | EC | gene rule | PMID
N-Acyl-D-glucosamine 2-epimerase | N-Acyl-D-glucosamine <-> N-Acyl-D-mannosamine | cytosol | - | F931_RS10310 | -
N-Acyl-D-glucosamine 6-phosphate 2-epimerase | N-Acyl-D-mannosamine 6-phosphate <-> N-Acyl-D-glucosamine 6-phosphate | cytosol | - | F931_RS21035 | -
Hexosaminidase | N,N-diacetylchitobiose + H2O <-> 2 N-acetyl-D-glucosamine | cytosol | 3.2.1.52 | WP_016142247.1 | -
N-Acetylglucosamine 2-Epimerase | N-acetyl-D-glucosamine <-> N-acetyl-D-mannosamine | cytosol | 5.1.3.8 | F931_RS10310 | -
N-acetylneuraminate synthase | N-acetyl-D-mannosamine + H2O + Phosphoenolpyruvate -> N-acetylneuraminate + phosphate | cytosol | 2.5.1.56, 4.1.3.19 | WP_016141235.1 | -
N-Acetyl-D-mannosamine 6-phosphate hydrolase | N-acetyl-D-mannosamine + phosphate <-> N-acetyl-D-mannosamine 6-phosphate(2-) + H2O | cytosol | - | WP_016142054.1 | -
N-Acetylneuraminate 9-Phosphate Pyruvate-Lyase (Pyruvate-Phosphorylating) | N-acetyl-D-mannosamine 6-phosphate(2-) + H2O + Phosphoenolpyruvate -> N-Acetylneuraminate 9-phosphate + phosphate | cytosol | 2.5.1.57 | WP_016141235.1 | -
N-acetylmannosamine 6-phosphate epimerase | N-acetyl-D-mannosamine 6-phosphate(2-) <-> N-acetyl-D-glucosamine 6-phosphate(2-) | cytosol | 5.1.3.9 | F931_RS21035 | -
UDP-N-acetyl-D-glucosamine 2-epimerase (Hydrolysis) | H2O + UDP-N-acetyl-alpha-D-glucosamine(2-) <-> N-acetyl-D-mannosamine + H+ + UDP | cytosol | 3.2.1.183, 5.1.3.14, 5.1.3.7 | WP_016140318.1 or F931_RS04870 | -
CDPglucose 4,6-hydro-lyase | CDPglucose -> CDP-4-dehydro-6-deoxy-D-glucose + H2O | cytosol | 4.2.1.45 | F931_RS18520 or WP_016142695.1 | -
UDPglucosamine 4-epimerase | UDP-glucosamine <-> UDP-galactosamine | cytosol | - | F931_RS07120 or F931_RS17715 or WP_016140714.1 | -
Glutamine-Fructose-6-Phosphate Transaminase | D-Fructose 6-phosphate + L-glutamine -> D-Glucosamine 6-phosphate + L-glutamate | cytosol | 2.6.1.16 | 1217691.3.2896.peg | -
UDP-N-Acetylglucosamine Diphosphorylase | N-Acetyl-D-glucosamine 1-phosphate + H+ + UTP -> Diphosphate + UDP-N-acetyl-alpha-D-glucosamine(2-) | cytosol | 2.7.7.23 | 1217691.3.2897_5_4.peg | -
UDP-N-acetylglucosamine 2-epimerase | UDP-N-acetyl-alpha-D-glucosamine(2-) <-> UDP-N-acetyl-D-mannosamine | cytosol | 5.1.3.14 | F931_RS04870 or WP_016140318.1 | -
UDP-N-Acetylglucosamine 4-Epimerase | UDP-N-acetyl-alpha-D-glucosamine(2-) <-> UDP-N-acetyl-D-galactosamine(2-) | cytosol | 5.1.3.7 | WP_016140714.1 or F931_RS17715 or F931_RS07120 | -
UDP-N-acetylglucosamine acyltransferase | (R)-3-Hydroxytetradecanoyl-[acyl-carrier protein] + UDP-N-acetyl-alpha-D-glucosamine(2-) <-> acyl carrier protein + UDP-3-O-(3-hydroxytetradecanoyl)-N-acetylglucosamine | cytosol | 2.3.1.129 | F931_RS07250 or WP_016140736.1 | -
UDP-N-acetylglucosamine 1-carboxyvinyltransferase (EC 2.5.1.7) | Phosphoenolpyruvate + UDP-N-acetyl-alpha-D-glucosamine(2-) <-> phosphate + UDP-N-acetyl-3-O-(1-carboxyvinyl)-D-glucosamine | cytosol | 2.5.1.7 | WP_016142150.1 or F931_RS15110 | -

Subsystem: Aminosugar metabolism